One subsystem of Shewanella_baltica_S5_bc05_testmultiplegenomes (TheMEMOLab/SalmonMicrobialGenomeAtlas_SMGA), a genome-scale metabolic model of Shewanella baltica: 24 reactions and 23 genes.

1. 5-deoxyadenosine nuclosidase
   5-Deoxyadenosine + H2O => 5-deoxyribose + Adenine  (cytosol)

2. acetylglutamate kinase, EC 2.7.2.8
   N-acetyl-L-glutamate(2-) + ATP => N-acetyl-L-gamma-glutamyl phosphate(3-) + ADP  (cytosol)
   Genes: Shewanella_baltica_S5_bc05__testmultiplegenomes.RAST.CDS.251

3. Adenosylmethionine Decarboxylase, EC 4.1.1.50
   S-Adenosyl-L-methionine + H+ => S-Adenosylmethioninamine + CO2  (cytosol)
   Genes: Shewanella_baltica_S5_bc05__testmultiplegenomes.RAST.CDS.1869

4. allophanate hydrolase, EC 3.5.1.54
   Allophanate + H2O + 3 H+ => 2 CO2 + 2 Ammonium  (cytosol)
   Genes: Shewanella_baltica_S5_bc05__testmultiplegenomes.RAST.CDS.7

5. arginine decarboxylase, EC 4.1.1.19
   L-arginine + H+ => agmatinium(2+) + CO2  (cytosol)
   Genes: Shewanella_baltica_S5_bc05__testmultiplegenomes.RAST.CDS.1868

6. Agmantine deiminase
   agmatinium(2+) + H2O => N-Carbamoylputrescine + Ammonium  (cytosol)
   Genes: Shewanella_baltica_S5_bc05__testmultiplegenomes.RAST.CDS.1179

7. Arginine succinyltransferase, EC 2.3.1.109
   L-arginine + Succinyl-CoA => CoA + H+ + N2-Succinyl-L-arginine  (cytosol)
   Genes: Shewanella_baltica_S5_bc05__testmultiplegenomes.RAST.CDS.601

8. Succinylarginine dihydrolase, EC 3.5.3.23
   2 H2O + 2 H+ + N2-Succinyl-L-arginine => CO2 + 2 Ammonium + N2-Succinyl-L-ornithine  (cytosol)
   Genes: Shewanella_baltica_S5_bc05__testmultiplegenomes.RAST.CDS.2589

9. Succinylornithine transaminase, EC 2.6.1.81
   2-Oxoglutarate + N2-Succinyl-L-ornithine => L-glutamate + N2-Succinyl-L-glutamate 5-semialdehyde  (cytosol)
   Genes: Shewanella_baltica_S5_bc05__testmultiplegenomes.RAST.CDS.600

10. gamma glutamyl putrescine synthase, EC 6.3.1.11
   ATP + L-glutamate + Putrescine => ADP + gamma-glutamyl-putrescine + H+ + phosphate  (cytosol)
   Genes: Shewanella_baltica_S5_bc05__testmultiplegenomes.RAST.CDS.3325

11. glutamate 5-kinase, EC 2.7.2.11
   ATP + L-glutamate => ADP + L-Glutamate 5-phosphate  (cytosol)
   Genes: Shewanella_baltica_S5_bc05__testmultiplegenomes.RAST.CDS.4613 or Shewanella_baltica_S5_bc05__testmultiplegenomes.RAST.CDS.974

12. Glutamate-5-semialdehyde dehydrogenase, reversible
   L-Glutamate 5-phosphate + H+ + NADPH <=> L-Glutamate 5-semialdehyde + NADP+ + phosphate  (cytosol)
   Genes: Shewanella_baltica_S5_bc05__testmultiplegenomes.RAST.CDS.975 or Shewanella_baltica_S5_bc05__testmultiplegenomes.RAST.CDS.4614

13. Succinylglutamic semialdehyde dehydrogenase, EC 1.2.1.71
   H2O + NAD+ + N2-Succinyl-L-glutamate 5-semialdehyde => 2 H+ + NADH + N2-Succinyl-L-glutamate  (cytosol)
   Genes: Shewanella_baltica_S5_bc05__testmultiplegenomes.RAST.CDS.602

14. Succinylglutamate desuccinylase, EC 3.5.1.96
   H2O + N2-Succinyl-L-glutamate => L-glutamate + Succinate  (cytosol)
   Genes: Shewanella_baltica_S5_bc05__testmultiplegenomes.RAST.CDS.2168

15. Creatinine iminohydrolase
   creatinine + H2O + H+ <=> N-Methylhydantoin + Ammonium  (cytosol)
   Genes: Shewanella_baltica_S5_bc05__testmultiplegenomes.RAST.CDS.1301

16. 2-dehydro-3-deoxy-phosphogluconate aldolase, EC 4.1.3.16, 4.1.3.42
   4-hydroxy-2-oxoglutarate(2-) <=> glyoxylate + Pyruvate  (cytosol)
   Genes: Shewanella_baltica_S5_bc05__testmultiplegenomes.RAST.CDS.2151 and Shewanella_baltica_S5_bc05__testmultiplegenomes.RAST.CDS.2151

17. gamma-glutamyl-gamma aminobutyric acid dehydrogenase, EC 1.2.1.-
   gamma-glutamyl-gamma-butyraldehyde + H2O + NADP+ <=> gamma-glutamyl-gamma aminobutyric acid + 2 H+ + NADPH  (cytosol)
   Genes: Shewanella_baltica_S5_bc05__testmultiplegenomes.RAST.CDS.3339

18. gamma-glutamyl-gamma-aminobutyric acid hydrolase, EC 3.5.1.94
   gamma-glutamyl-gamma aminobutyric acid + H2O => 4-Aminobutanoate + L-glutamate  (cytosol)
   Genes: Shewanella_baltica_S5_bc05__testmultiplegenomes.RAST.CDS.3326

19. Gamma-glutamyl-gamma aminobutyric acid dehydrogenase, NAD
   gamma-glutamyl-gamma-butyraldehyde + H2O + NAD+ <=> gamma-glutamyl-gamma aminobutyric acid + 2 H+ + NADH  (cytosol)
   Genes: Shewanella_baltica_S5_bc05__testmultiplegenomes.RAST.CDS.3339

20. methylthioadenosine nucleosidase, EC 3.2.2.16, 3.2.2.9
   5-Methylthioadenosine + H2O => 5-Methylthio-D-ribose + Adenine  (cytosol)
   Genes: Shewanella_baltica_S5_bc05__testmultiplegenomes.RAST.CDS.1212 and Shewanella_baltica_S5_bc05__testmultiplegenomes.RAST.CDS.1212

21. L-ProlineNADP+ 5-oxidoreductase
   NADP+ + L-proline <=> 1-Pyrroline-5-carboxylate + 2 H+ + NADPH  (cytosol)
   Genes: Shewanella_baltica_S5_bc05__testmultiplegenomes.RAST.CDS.1354

22. L-Proline,2-oxoglutarate:oxygen oxidoreductase (4-hydroxylating)
   2-Oxoglutarate + O2 + L-proline => trans-4-hydroxy-L-proline + CO2 + Succinate  (cytosol)
   Genes: Shewanella_baltica_S5_bc05__testmultiplegenomes.RAST.CDS.4375

23. L-ProlineNAD+ 5-Oxidoreductase, EC 1.5.1.2, 1.5.99.8
   NAD+ + L-proline => 1-Pyrroline-5-carboxylate + 2 H+ + NADH  (cytosol)
   Genes: Shewanella_baltica_S5_bc05__testmultiplegenomes.RAST.CDS.1354

24. Proline Dehydrogenase, EC 1.5.-.-, 1.5.99.8
   FAD + L-proline => 1-Pyrroline-5-carboxylate + FADH2 + H+  (cytosol)
   Genes: Shewanella_baltica_S5_bc05__testmultiplegenomes.RAST.CDS.3629

Genes: Shewanella_baltica_S5_bc05__testmultiplegenomes.RAST.CDS.251, Shewanella_baltica_S5_bc05__testmultiplegenomes.RAST.CDS.1869, Shewanella_baltica_S5_bc05__testmultiplegenomes.RAST.CDS.1179, Shewanella_baltica_S5_bc05__testmultiplegenomes.RAST.CDS.7, Shewanella_baltica_S5_bc05__testmultiplegenomes.RAST.CDS.1868, Shewanella_baltica_S5_bc05__testmultiplegenomes.RAST.CDS.601, Shewanella_baltica_S5_bc05__testmultiplegenomes.RAST.CDS.1301, Shewanella_baltica_S5_bc05__testmultiplegenomes.RAST.CDS.2151, Shewanella_baltica_S5_bc05__testmultiplegenomes.RAST.CDS.975, Shewanella_baltica_S5_bc05__testmultiplegenomes.RAST.CDS.4614, Shewanella_baltica_S5_bc05__testmultiplegenomes.RAST.CDS.3339, Shewanella_baltica_S5_bc05__testmultiplegenomes.RAST.CDS.3326, Shewanella_baltica_S5_bc05__testmultiplegenomes.RAST.CDS.3325, Shewanella_baltica_S5_bc05__testmultiplegenomes.RAST.CDS.4613, Shewanella_baltica_S5_bc05__testmultiplegenomes.RAST.CDS.974, Shewanella_baltica_S5_bc05__testmultiplegenomes.RAST.CDS.1212, Shewanella_baltica_S5_bc05__testmultiplegenomes.RAST.CDS.1354, Shewanella_baltica_S5_bc05__testmultiplegenomes.RAST.CDS.4375, Shewanella_baltica_S5_bc05__testmultiplegenomes.RAST.CDS.3629, Shewanella_baltica_S5_bc05__testmultiplegenomes.RAST.CDS.2589, Shewanella_baltica_S5_bc05__testmultiplegenomes.RAST.CDS.2168, Shewanella_baltica_S5_bc05__testmultiplegenomes.RAST.CDS.602, Shewanella_baltica_S5_bc05__testmultiplegenomes.RAST.CDS.600

Subsystem: Arginine and proline metabolism